One subsystem of Generated by homology with MetaCyc database (JunGeng/Microbiota-D3), a genome-scale metabolic model of Clostridium sp.: 5 reactions and 4 genes.

- dCMP + H+ + H2O -> ammonium + dUMP in the system. deoxycytidylate deaminase;dCMP deaminase (EC 3.5.4.12), encoded by WP_044944606.1.
- dUMP + (-)CH2H4folate -> DIHYDROFOLATE-GLU-N + dTMP in the system. dTMP synthase;thymidylate synthase;5,10-methylenetetrahydrofolate:dUMP C-methyltransferase (EC 2.1.1.45), encoded by WP_008400701.1.
- ATP + dTMP -> ADP + dTDP in the system. thymidylate kinase;dTMP kinase (EC 2.7.4.12, 2.7.4.13, 2.7.4.9), encoded by WP_044945510.1.
- ATP + dTDP -> ADP + dTTP in the system. dTDP kinase (EC 2.7.4.6), encoded by WP_021944968.1.
- ATP + dCDP -> ADP + dCTP in the system. dCDP kinase (EC 2.7.4.6), encoded by WP_021944968.1.

Subsystem: pyrimidine deoxyribonucleotides biosynthesis from CTP